Bile acid metabolism in Escherichia coli 5 0588
Subsystem of AGORA2 Escherichia coli 5 0588, a genome-scale metabolic model of Escherichia coli 5 0588, version 2.01. It holds 6 reactions and 3 genes.

1. 7-alpha-hydroxysteroid dehydrogenase (7AHSDH)
   Cholate + Nicotinamide adenine dinucleotide <=> 3alpha,12alpha-Dihydroxy-7-oxo-5beta-cholanate + proton + Nicotinamide adenine dinucleotide - reduced  (cytosol)

2. 7-alpha hydroxysteroid dehydrogenase, NAD+ dependent, cholate specific, periplasmatic (7AHSDHepp)
   Cholate [periplasm] + Nicotinamide adenine dinucleotide [cytosol] <=> 3alpha,12alpha-Dihydroxy-7-oxo-5beta-cholanate [periplasm] + proton [cytosol] + Nicotinamide adenine dinucleotide - reduced [cytosol]

3. 7-alpha hydroxysteroid dehydrogenase, NAD+ dependent, chenodeoxycholate specific, periplasmatic (CDCA7aHSDHepp)
   chenodeoxycholate [periplasm] + Nicotinamide adenine dinucleotide [cytosol] <=> 7-Dehydrochenodeoxycholate [periplasm] + proton [cytosol] + Nicotinamide adenine dinucleotide - reduced [cytosol]

4. Glycodeoxycholate hydrolysis by bile salt hydrolase (EC 3.5.1.24), periplasmatic (GDCABSHepp)
   Glycodeoxycholic Acid + Water => deoxycholic acid + Glycine + proton  (periplasm)

5. rxn03289 (HC01459OR)
   3alpha,7alpha,12alpha,24-Tetrahydroxy-5beta-cholestanoyl-CoA + Nicotinamide adenine dinucleotide <=> 3alpha,7alpha,12alpha-trihydroxy-24-oxo-5beta-cholestan-26-oyl-CoA(4-) + proton + Nicotinamide adenine dinucleotide - reduced  (cytosol)
   Genes: EC50588_RS07545 or EC50588_RS19180 or EC50588_RS15015

6. Taurodeoxycholate hydrolysis by bile salt hydrolase (EC 3.5.1.24), periplasmatic (TDCABSHepp)
   Water + Taurodeoxycholic acid => deoxycholic acid + Taurine  (periplasm)

Genes: EC50588_RS07545, EC50588_RS19180, EC50588_RS15015